One subsystem of 224914.11 (emmamglass/ProbioticsAndWomensHealth), a genome-scale metabolic model of Brucella melitensis bv. 1 str. 16M: 5 reactions and 11 genes.
The model file names no subsystems; reactions are grouped by the subsystem or pathway that their identifiers have in BiGG, VMH, KEGG or MetaCyc, so a group may be only a fragment of its pathway.
Gene identifiers with a prefix, such as achr:C2U31_11105, appear to be sequence matches in KEGG and can belong to other species.

1. ATP:propanoate phosphotransferase, EC 2.7.2.1, 2.7.2.15
   Propionate + ATP <-> Propionyl phosphate + ADP  (cytosol)
   Genes: achr:C2U31_11105 or bme:BMEII0880

2. ATP:propanoate adenyltransferase, EC 6.2.1.1, 6.2.1.17
   ATP + Propionate -> Propionyladenylate + PPi  (cytosol)
   Genes: taq:TO73_1447 or bme:BMEII0815 or bex:A11Q_1634 or rlt:Rleg2_3922 or pcon:B0A89_14370 or bme:BMEI0238 or bme:BMEI0307

3. Propionyladenylate:Coa Propionyltransferase, EC 6.2.1.1, 6.2.1.17
   CoA + Propionyladenylate <-> AMP + H+ + Propionyl-CoA  (cytosol)
   Genes: taq:TO73_1447 or bme:BMEII0815 or bex:A11Q_1634 or rlt:Rleg2_3922 or pcon:B0A89_14370 or bme:BMEI0238 or bme:BMEI0307

4. Lactoyl-Coa:Propanoate Coa-Transferase, EC 2.8.3.-, 2.8.3.1
   Lactoyl-CoA + Propionate <-> Propionyl-CoA + L-Lactate  (cytosol)
   Genes: bmel:DK63_1413

5. Glycerone-Phosphate Phosphate-Lyase (Methylglyoxal-Forming), EC 4.2.3.3
   Glycerone-phosphate -> Phosphate + 2-Oxopropanal  (cytosol)
   Genes: bme:BMEII0252

Genes: achr:C2U31_11105, bme:BMEII0880, taq:TO73_1447, bme:BMEII0815, bex:A11Q_1634, rlt:Rleg2_3922, pcon:B0A89_14370, bme:BMEI0238, bme:BMEI0307, bme:BMEII0252, bmel:DK63_1413

Subsystem: Propanoate metabolism